Core_model_1_0_0_alpha (Subasree514/Flux_Simulations): colanic acid building blocks biosynthesis
Organism: an organism or community that the file does not name
4 reactions.

reaction | equation | compartment | EC | gene rule | PMID
2.7.7.13_RXN_c: 2.7.7.13-RXN:Mannose-1-phosphate guanylyltransferase | H+ + MANNOSE-1P + GTP => GDP-MANNOSE + PPi | cytoplasm | 2.7.7.13 | - | -
GLUC1PURIDYLTRANS_RXN_c: GLUC1PURIDYLTRANS-RXN:UTP--glucose-1-phosphate uridylyltransferase | UTP + H+ + GLC-1-P <=> PPi + UDP_GLUCOSE | cytoplasm | 2.7.7.9 | - | -
UGD_RXN_c: UGD-RXN:NIL | 2 NAD + UDP_GLUCOSE + H2O => 3 H+ + 2 NADH + UDP-GLUCURONATE | cytoplasm | 1.1.1.22 | - | -
MANNPISOM_RXN_c: MANNPISOM-RXN:Mannose-6-phosphate isomerase | FRUCTOSE-6P <=> MANNOSE-6P | cytoplasm | 5.3.1.8 | - | -